The Consensus Genome-Scale Metabolic Model of Yeast (hongzhonglu/digital_cell_course): Pantothenate and coa biosynthesis
Organism: Saccharomyces cerevisiae S288C
10 reactions and 10 genes.

1. 2-dehydropantoate 2-reductase (r_0019), EC 1.1.1.169
   2-dehydropantoate + H+ + NADPH => (R)-pantoate + NADP(+)  (cytoplasm)
   Genes: PAN5 [YHR063C]

2. pantothenate synthase (r_0843), EC 6.3.2.1
   (R)-pantoate + ATP + beta-alanine => (R)-pantothenate + AMP + diphosphate + H+  (cytoplasm)
   Genes: PAN6 [YIL145C]

3. pantothenate kinase (r_0842), EC 2.7.1.33
   (R)-pantothenate + ATP => (R)-4'-phosphopantothenic acid + ADP + H+  (cytoplasm)
   Genes: CAB1 [YDR531W]

4. phosphopantothenate-cysteine ligase (r_0905), EC 6.3.2.5
   (R)-4'-phosphopantothenic acid + CTP + L-cysteine => CMP + diphosphate + H+ + N-[(R)-4-phosphonopantothenoyl]-L-cysteine  (cytoplasm)
   Genes: CAB2 [YIL083C]

5. phosphopantothenoylcysteine decarboxylase (r_0906), EC 4.1.1.36
   H+ + N-[(R)-4-phosphonopantothenoyl]-L-cysteine => CO2 + pantetheine 4'-phosphate  (cytoplasm)
   Genes: CAB3 [YKL088W] and SIS2 [YKR072C] and VHS3 [YOR054C]

6. pantetheine-phosphate adenylyltransferase (r_0841), EC 2.7.7.3
   ATP + H+ + pantetheine 4'-phosphate => 3'-dephospho-CoA + diphosphate  (cytoplasm)
   Genes: CAB4 [YGR277C]
   Evidence: PMID 19266201

7. dephospho-CoA kinase (r_1736)
   3'-dephospho-CoA + ATP => ADP + CoA + H+  (cytoplasm)
   Genes: CAB5 [YDR196C]

8. 3-methyl-2-oxobutanoate hydroxymethyltransferase (r_0063), EC 2.1.2.11
   3-methyl-2-oxobutanoate + 5,10-methylenetetrahydrofolate + H2O => 2-dehydropantoate + THF  (mitochondrion)
   Genes: ECM31 [YBR176W]

9. panthetheine-phosphate adenylyltransferase (r_1997)
   ATP + H+ + pantetheine 4'-phosphate => 3'-dephospho-CoA + diphosphate  (mitochondrion)

10. dephospho-CoA kinase (r_0334), EC 2.7.1.24
   3'-dephospho-CoA + ATP => ADP + CoA + H+  (mitochondrion)
   Genes: CAB5 [YDR196C]